Retinol metabolism in Campylobacter jejuni
Subsystem of Campylobacter_jejuni_subsp__jejuni_M129_SEED_model (emmamglass/reconstructor), a genome-scale metabolic model of Campylobacter jejuni. It holds 4 reactions and 2 genes.
The model file names no subsystems; reactions are grouped by the subsystem or pathway that their identifiers have in BiGG, VMH, KEGG or MetaCyc, so a group may be only a fragment of its pathway.

- Palmitoyl-CoA + Retinol ⇌ CoA + Retinol palmitate in the cytosol_0. Palmitoyl-CoA:retinol O-acyltransferase (EC 2.3.1.76), encoded by fig|1349827.3.peg.663.
- Retinol + Acyl-CoA ⇌ CoA + H+ + Retinyl ester in the cytosol_0. Acyl-CoA:retinol O-acyltransferase (EC 2.3.1.76), encoded by fig|1349827.3.peg.663.
- NAD + Retinol ⇌ NADH + H+ + Retinal in the cytosol_0. Retinol:NAD+ oxidoreductase (EC 1.1.1.1, 1.1.1.105), encoded by fig|1349827.3.peg.1647.
- Palmitoyl-CoA + 11-cis-Retinol ⇌ CoA + 11-cis-Retinyl palmitate in the cytosol_0. Palmitoyl-CoA:retinol O-acyltransferase (EC 2.3.1.76), encoded by fig|1349827.3.peg.663.